The Consensus Genome-Scale Metabolic Model of Yeast (sys-bio/temp-biomodels): Folate biosynthesis
Organism: Saccharomyces cerevisiae S288C
11 reactions and 8 genes.
The model file names no subsystems; reactions are grouped by the subsystem or pathway that their identifiers have in BiGG, VMH, KEGG or MetaCyc, so a group may be only a fragment of its pathway.

1. 4-amino-4-deoxychorismate synthase, EC 2.6.1.85
   chorismate + L-glutamine -> 4-amino-4-deoxychorismate + L-glutamate  (cytoplasm)
   Genes: ABZ1

2. 4-aminobenzoate synthase, EC 4.1.3.38
   4-amino-4-deoxychorismate -> 4-aminobenzoate + H+ + pyruvate  (cytoplasm)
   Genes: ABZ2

3. dihydrofolate synthase, EC 6.3.2.12
   7,8-dihydropteroate + ATP + L-glutamate -> ADP + dihydrofolic acid + H+ + phosphate  (cytoplasm)
   Genes: FOL3
   Note: NOTES: MetaNetX ID curated (PR #220)

4. tetrahydrofolate:L-glutamate gamma-ligase (ADP-forming), EC 6.3.2.17
   ATP + L-glutamate + THF <-> 5,6,7,8-tetrahydrofolyl-L-glutamic acid + ADP + H+ + phosphate  (cytoplasm)
   Genes: RMA1 or MET7
   Note: NOTES: MetaNetX ID curated (PR #220)

5. alkaline phosphatase (dihydroneopterin), EC 3.1.3.1, 3.1.3.54, 3.1.7.6
   7,8-dihydroneopterin 3'-triphosphate + 3 H2O -> 7,8-dihydroneopterin + 2 H+ + 3 phosphate  (cytoplasm)
   Genes: PHO8
   Note: NOTES: MetaNetX ID curated (PR #220)

6. dihydroneopterin aldolase, EC 2.5.1.15, 2.7.6.3, 4.1.2.25
   7,8-dihydroneopterin -> 2-amino-6-(hydroxymethyl)-7,8-dihydropteridin-4-ol + glycolaldehyde  (mitochondrion)
   Genes: FOL1

7. 2-amino-4-hydroxy-6-hydroxymethyldihydropteridine diphosphokinase, EC 2.5.1.15, 2.7.6.3, 4.1.2.25
   2-amino-6-(hydroxymethyl)-7,8-dihydropteridin-4-ol + ATP -> (2-amino-4-hydroxy-7,8-dihydropteridin-6-yl)methyl trihydrogen diphosphate + AMP + H+  (mitochondrion)
   Genes: FOL1

8. dihydropteroate synthase, EC 2.5.1.15, 2.7.6.3, 4.1.2.25
   (2-amino-4-hydroxy-7,8-dihydropteridin-6-yl)methyl trihydrogen diphosphate + 4-aminobenzoate -> 7,8-dihydropteroate + diphosphate  (mitochondrion)
   Genes: FOL1
   Note: NOTES: MetaNetX ID curated (PR #220)

9. dihydropteroate synthase, EC 2.5.1.15, 2.7.6.3, 4.1.2.25
   2-amino-6-(hydroxymethyl)-7,8-dihydropteridin-4-ol + 4-aminobenzoate -> 7,8-dihydropteroate + H2O  (mitochondrion)
   Genes: FOL1
   Note: NOTES: MetaNetX ID curated (PR #220)

10. dihydroneopterin triphosphate pyrophosphatase
   7,8-dihydroneopterin 3'-triphosphate + H2O -> 7,8-dihydroneopterin 3'-phosphate + diphosphate + H+  (cytoplasm)

11. dihydroneopterin monophosphate dephosphorylase, EC 3.6.-.-
   7,8-dihydroneopterin 3'-phosphate + H2O -> 7,8-dihydroneopterin + phosphate  (cytoplasm)
   Genes: GET3
   Note: NOTES: MetaNetX ID curated (PR #220)

Genes: FOL1, ABZ1, ABZ2, PHO8, FOL3, GET3, RMA1, MET7